R. opacus model B (LBLQMM/RhodococcusGSM): Glycine, serine and threonine metabolism
Organism: an organism or community that the file does not name
5 reactions and 8 genes.
The model file names no subsystems; reactions are grouped by the subsystem or pathway that their identifiers have in BiGG, VMH, KEGG or MetaCyc, so a group may be only a fragment of its pathway.

1. Betaine-aldehyde dehydrogenase, EC 1.2.1.8
   Betaine aldehyde + H2O + NAD+ -> Glycine betaine + 2 H+ + NADH  (cytosol)
   Genes: WP_005242102.1 or WP_005245755.1 or WP_005250047.1 or WP_005252291.1

2. L-cysteine, EC 4.2.1.22, 4.4.1.1
   Hydrogen sulfide + L-Serine -> L-Cysteine + H2O  (cytosol)
   Genes: WP_043944116.1

3. Glycine-cleavage complex, EC 1.4.4.2
   Glycine + H+ + Lipoylprotein -> CO2 + S Aminomethyldihydrolipoylprotein  (cytosol)
   Genes: WP_005243112.1

4. Dihydrolipoamide dehydrogenase
   NAD+ + Dihydrolipoyl carrier protein LarG -> H+ + NADH + Lipoyl carrier protein LarG  (cytosol)
   Genes: WP_005244823.1

5. 2-Oxobutanoate dehydrogenase, cytosolic
   2-Oxobutanoate + CoA + NAD+ -> CO2 + NADH + Propanoyl-CoA  (cytosol)
   Genes: WP_005250011.1 or (WP_005244823.1 and WP_005250011.1)